One subsystem of AGORA2 Acinetobacter pittii ANC 4052, a genome-scale metabolic model of Acinetobacter pittii ANC 4052, version 2.01: 3 reactions and 2 genes.

- Guanine + 5-Phospho-alpha-D-ribose 1-diphosphate → GMP + Diphosphate in the cytosol. Guanine Phosphoribosyltransferase (EC 2.4.2.22, 2.4.2.7, 2.4.2.8), encoded by g.31207.CDS.614.
- Hypoxanthine + 5-Phospho-alpha-D-ribose 1-diphosphate → IMP + Diphosphate in the cytosol. Hypoxanthine Phosphoribosyltransferase (Hypoxanthine) (EC 2.4.2.8), encoded by g.31207.CDS.614.
- 5-Phospho-alpha-D-ribose 1-diphosphate + uracil → Diphosphate + UMP in the cytosol. uracil phosphoribosyltransferase (EC 2.4.2.9), encoded by g.31207.CDS.1423 and unknown gene.

Subsystem: Nucleotide salvage pathway